Fatty acid oxidation in Salmonella enterica subsp enterica serovar Newport str JS09102
Subsystem of AGORA2 Salmonella enterica subsp enterica serovar Newport str JS09102, a genome-scale metabolic model of Salmonella enterica subsp enterica serovar Newport str JS09102, version 2.01. It holds 21 reactions and 20 genes.

1. acetyl-CoA C-acyltransferase (butanoyl-CoA) (r), EC 2.3.1.16
   Acetyl-CoA + Butanoyl-CoA ⇌ 3-Oxohexanoyl-CoA + CoA  (cytosol)
   Genes: (WP_001248130.1 or G209_RS47010 or G209_RS42530 or WP_000438783.1) or (G209_RS47010 or WP_000665980.1 or G209_RS42530 or G209_RS35070)

2. acetyl-CoA C-acyltransferase (hexanoyl-CoA) (r), EC 2.3.1.16
   Acetyl-CoA + Hexanoyl-CoA (n-C6:0CoA) ⇌ 3-Oxooctanoyl-CoA + CoA  (cytosol)
   Genes: WP_000438783.1 or WP_001248130.1 or G209_RS47010 or G209_RS42530

3. acetyl-CoA C-acyltransferase (octanoyl-CoA) (r), EC 2.3.1.16
   Acetyl-CoA + Octanoyl-CoA (n-C8:0CoA) ⇌ 3-Oxodecanoyl-CoA + CoA  (cytosol)
   Genes: WP_001248130.1 or G209_RS42530 or G209_RS47010 or WP_000438783.1

4. acetyl-CoA C-acyltransferase (decanoyl-CoA) (r), EC 2.3.1.16
   Acetyl-CoA + Decanoyl-CoA (n-C10:0CoA) ⇌ 3-Oxododecanoyl-CoA + CoA  (cytosol)
   Genes: WP_000438783.1 or G209_RS42530 or G209_RS47010 or WP_001248130.1

5. acetyl-CoA C-acyltransferase (dodecanoyl-CoA) (r), EC 2.3.1.16
   Acetyl-CoA + Dodecanoyl-CoA (n-C12:0CoA) ⇌ 3-Oxotetradecanoyl-CoA + CoA  (cytosol)
   Genes: WP_000438783.1 or WP_001248130.1 or G209_RS42530 or G209_RS47010

6. acetyl-CoA C-acyltransferase (tetradecanoyl-CoA) (r), EC 2.3.1.16
   Acetyl-CoA + Tetradecanoyl-CoA (n-C14:0CoA) ⇌ 3-oxopalmitoyl-CoA(4-) + CoA  (cytosol)
   Genes: WP_000438783.1 or G209_RS42530 or G209_RS47010 or WP_001248130.1

7. O-Acylcarnitine acylhydrolase
   H2O + O-Acylcarnitine ⇌ R total + L-Carnitine + H+  (cytosol)
   Genes: G209_RS26580 or WP_000815468.1

8. crotonobetainyl-CoA: carnitine CoA transferase, EC 2.8.3.21
   L-Carnitine + crotonobetainyl-CoA ⇌ L-Carnitinyl-CoA + crotonobetaine  (cytosol)
   Genes: G209_RS39845

9. Butyrobetainyl-CoA conversion to crotonobetainyl-CoA
   gamma-butyrobetainyl-CoA + NAD+ ⇌ crotonobetainyl-CoA + H+ + NADH  (cytosol)

10. Acylcoa Hydrolase, Cis, Cis-11, 14-Eicosadienoyl Coenzyme A
   cis,cis-11,14-eicosadienoyl-CoA + H2O → CoA + Cis,Cis-11,14-Eicosadienoic Acid + H+  (cytosol)
   Genes: WP_000425488.1 or G209_RS44700

11. (13Z,16Z)-Docosadi-13,16-enoyl-CoA hydrolase
   (13Z,16Z)-Docosadi-13,16-enoyl-CoA + H2O ⇌ CoA + 13,16-Docosadienoic acid + 2 H+  (cytosol)
   Genes: WP_000425488.1 or G209_RS44700

12. fatty-acyl-ACP hydrolase, EC 3.1.2.21
   H2O + Octanoyl-ACP (n-C8:0ACP) → acyl carrier protein + H+ + octanoate (n-C8:0)  (cytosol)
   Genes: WP_000425488.1 or G209_RS44700

13. Acetyl Coenzyme A Acp Transacylase, EC 2.3.1.38
   acyl carrier protein + Acetyl-CoA ⇌ Acetyl-ACP + CoA  (cytosol)
   Genes: G209_RS28135 and G209_RS28155

14. fatty-acyl-ACP hydrolase
   Decanoyl-ACP (n-C10:0ACP) + H2O ⇌ acyl carrier protein + caprate + H+  (cytosol)
   Genes: G209_RS44700 or WP_000425488.1

15. Malonyl Coenzyme A-Acp Transacylase, EC 2.3.1.85
   acyl carrier protein + Malonyl-CoA ⇌ CoA + Malonyl-[acyl-carrier protein]  (cytosol)
   Genes: G209_RS28140

16. (3S)-3-Hydroxyacyl-CoA:NAD+ oxidoreductase
   (S)-3-Hydroxyacyl-CoA + NAD+ ⇌ 3-Oxoacyl-CoA + H+ + NADH  (cytosol)
   Genes: G209_RS47015 or G209_RS42535

17. Palmitoyl Coenzyme A Hydrolase, EC 3.1.2.2
   clupanodonyl CoA + H2O → clupanodonic acid + CoA + H+  (cytosol)
   Genes: G209_RS44700 or WP_000425488.1

18. Palmitoyl Coenzyme A Hydrolase, EC 3.1.2.2
   11Z,14Z,17Z-Eicosatrienoyl Coenzyme A + H2O → 11,14,17-Eicosatrienoic acid + CoA + H+  (cytosol)
   Genes: G209_RS44700 or WP_000425488.1

19. Palmitoyl Coenzyme A Hydrolase, EC 3.1.2.2
   adrenyl coenzyme A + H2O → adrenic acid + CoA + H+  (cytosol)
   Genes: G209_RS44700 or WP_000425488.1

20. Palmitoyl-CoA:retinol O-acyltransferase
   O2 + Palmitoyl-CoA (n-C16:0CoA) + All-trans-Retinol → Retinyl Palmitate + CoA + H2O  (cytosol)
   Genes: WP_000086692.1 or WP_001748957.1 or G209_RS42790

21. (5-Glutamyl)-Peptide:Amino-Acid 5-Glutamyltransferase Arachidonic Acid Metabolism, EC 3.4.19.14
   H2O + leukotriene C4(2-) ⇌ L-glutamate + Leukotriene D4  (cytosol)
   Genes: WP_001113051.1

Genes: WP_001248130.1, G209_RS47010, G209_RS42530, WP_000438783.1, WP_000665980.1, G209_RS35070, G209_RS26580, WP_000815468.1, G209_RS28135, G209_RS28155, WP_000425488.1, G209_RS44700, G209_RS39845, G209_RS47015, G209_RS42535, G209_RS28140, WP_000086692.1, WP_001748957.1, G209_RS42790, WP_001113051.1